Pathway: Degradation of aromatic compounds - Wigglesworthia glossinidia endosymbiont of Glossina brevipalpis
KEGG pathway wbr01220
Organism: Wigglesworthia glossinidia endosymbiont of Glossina brevipalpis (Prokaryotes > Bacteria > Enterobacteria > Wigglesworthia)
Projected from a reference pathway through KEGG orthologs, so not all of it need apply to this organism.
Class: Pathway map

Microorganisms are known to be capable of degrading diverse chemical substances including man-made chemicals in the environment that are mostly aromatic compounds. This diagram illustrates combination patterns of reaction modules for biodegradation of aromatic compounds, consisting of three main types of ring dihydroxylation modules, followed by meta- or ortho-cleavage modules, together with an optional preprocessing module for converting methyl group to carboxyl group on the aromatic ring.

Reactions
  Phenol => 4-Hydroxybenzoate. 4-Hydroxybenzoate <=> Phenol + CO2 (R01238, EC 4.1.1.61). Catalysed by flavin prenyltransferase: ubiX.
